One subsystem of ftinit_iMiceBrain_prerefined (BaloniLab/iMiceBrain), a genome-scale metabolic model of Mus musculus: 327 reactions and 65 genes (part 1 of 2).

1. Uptake of 1-OH-midazolam-glucuronide into hepatocytes
   1'-OH-midazolam-glucuronide [extracellular] ⇌ 1'-OH-midazolam-glucuronide [cytoplasm]

2. 1HMDGLUCitr
   1'-OH-midazolam-glucuronide [endoplasmic_reticulum] ⇌ 1'-OH-midazolam-glucuronide [cytoplasm]

3. Formation of 3-methoxy-acetaminophen in hepatocytes
   S-Adenosyl-L-Methionine + 3-hydroxy-acetaminophen → H+ + S-Adenosyl-L-Homocysteine + 3-methoxy-acetaminophen  (cytoplasm)

4. 3MEACMPitr
   3-methoxy-acetaminophen [cytoplasm] ⇌ 3-methoxy-acetaminophen [endoplasmic_reticulum]

5. Glucuronidation of 3-methoxy-acetaminophen in hepatocytes
   S-Adenosyl-L-Homocysteine + Uridine-5'-Diphosphate-Glucuronate + 3-methoxy-acetaminophen → S-Adenosyl-L-Methionine + Uridine Diphosphate + glucuronide-conjugate of 3-methoxy-acetaminophen  (endoplasmic_reticulum)
   Genes: Ugt1a9 or Ugt1a10 or Ugt1a6a or Ugt1a7c or Ugt1a6b or Ugt1a1

6. GLC3MEACPitr
   glucuronide-conjugate of 3-methoxy-acetaminophen [cytoplasm] ⇌ glucuronide-conjugate of 3-methoxy-acetaminophen [endoplasmic_reticulum]

7. Oxidation of 3-alpha-iso-pravastatin to 5,6-epoxy-3-alpha-iso-pravastatin in hepatocytes
   H+ + NADPH + Oxygen + 3-alpha-iso-pravastatin → NADP+ + H2O + 5,6-epoxy-3-alpha-iso-pravastatin  (endoplasmic_reticulum)
   Genes: Cyp3a25 or Cyp3a13 or Cyp3a16 or Cyp3a44 or Cyp3a11 or Cyp3a59 or Cyp3a57 or Cyp3a41b

8. 56EPPVSitr
   5,6-epoxy-3-alpha-iso-pravastatin [endoplasmic_reticulum] ⇌ 5,6-epoxy-3-alpha-iso-pravastatin [cytoplasm]

9. Efflux of 5,6-epoxy-3-alpha-iso-pravastatin into bile
   H2O [cytoplasm] + ATP [cytoplasm] + 5,6-epoxy-3-alpha-iso-pravastatin [cytoplasm] → ADP [cytoplasm] + H+ [cytoplasm] + Orthophosphate [cytoplasm] + 5,6-epoxy-3-alpha-iso-pravastatin [extracellular]
   Genes: Abcc2 or Abcg2 or Abcb11

10. Exit of 5-hydroxy-fluvastatin-glucuronide into hepatic vein for excretion in urine
   5-hydroxy-fluvastatin-glucuronide [cytoplasm] ⇌ 5-hydroxy-fluvastatin-glucuronide [extracellular]

11. Conversion of 6-beta-carboxy simvastatin lactone to acid form
   H2O + 6'-beta-carboxy-simvastatin-lactone form → H+ + 6'-beta-carboxy-simvastatin-acid form  (cytoplasm)
   Genes: Pon3

12. Efflux of 6-beta-carboxy-simvastatin-acid form into bile
   H2O [cytoplasm] + ATP [cytoplasm] + 6'-beta-carboxy-simvastatin-acid form [cytoplasm] → ADP [cytoplasm] + H+ [cytoplasm] + Orthophosphate [cytoplasm] + 6'-beta-carboxy-simvastatin-acid form [extracellular]

13. Conversion of 6-beta-hydroxy-methyl simvastatin lactone to acid form
   H2O + 6'-beta-hydroxy-methyl-simvastatin-lactone form → H+ + 6'-beta-hydroxy-methyl-simvastatin-acid form  (cytoplasm)
   Genes: Pon3

14. Efflux of 6-beta-hydroxy-methyl-simvastatin-acid into bile
   H2O [cytoplasm] + ATP [cytoplasm] + 6'-beta-hydroxy-methyl-simvastatin-acid form [cytoplasm] → ADP [cytoplasm] + H+ [cytoplasm] + Orthophosphate [cytoplasm] + 6'-beta-hydroxy-methyl-simvastatin-acid form [extracellular]

15. Efflux of 6-hydroxy-fluvastatin into bile for excretion into faeces
   H2O [cytoplasm] + ATP [cytoplasm] + 6-hydroxy-fluvastatin [cytoplasm] → ADP [cytoplasm] + H+ [cytoplasm] + Orthophosphate [cytoplasm] + 6-hydroxy-fluvastatin [extracellular]

16. Oxidation of 3-alpha-iso-pravastatin to 7-hydroxy-3-alpha-iso-pravastatin in hepatocytes
   H+ + NADPH + Oxygen + 3-alpha-iso-pravastatin → NADP+ + H2O + 7-hydroxy-3-alpha-iso-pravastatin  (endoplasmic_reticulum)
   Genes: Cyp3a25 or Cyp3a13 or Cyp3a16 or Cyp3a44 or Cyp3a11 or Cyp3a59 or Cyp3a57 or Cyp3a41b

17. 7HPVSitr
   7-hydroxy-3-alpha-iso-pravastatin [endoplasmic_reticulum] ⇌ 7-hydroxy-3-alpha-iso-pravastatin [cytoplasm]

18. Efflux of 7-hydroxy-3-alpha-iso-pravastatin into bile
   H2O [cytoplasm] + ATP [cytoplasm] + 7-hydroxy-3-alpha-iso-pravastatin [cytoplasm] → ADP [cytoplasm] + H+ [cytoplasm] + Orthophosphate [cytoplasm] + 7-hydroxy-3-alpha-iso-pravastatin [extracellular]
   Genes: Abcc2 or Abcg2 or Abcb11

19. Uptake of allopurinol by the enterocytes
   H+ [extracellular] + allopurinol [extracellular] → H+ [cytoplasm] + allopurinol [cytoplasm]
   Genes: Slc28a3

20. Oxidation of allopurinol to oxypurinol in hepatocytes
   H2O + Oxygen + allopurinol → Hydrogen Peroxide + oxypurinol  (cytoplasm)
   Genes: Xdh or Aox1

21. Uptake of oxypurinol by hepatocytes
   oxypurinol [extracellular] ⇌ oxypurinol [cytoplasm]
   Genes: Slc22a7

22. Uptake of allopurinol by the hepatocytes
   allopurinol [extracellular] ⇌ allopurinol [cytoplasm]
   Genes: Slc22a7

23. Uptake of allopurinol by the enterocytes
   Sodium [extracellular] + allopurinol [extracellular] → Sodium [cytoplasm] + allopurinol [cytoplasm]
   Genes: Slc28a1 or Slc28a2 or Slc28a3

24. Release of S-carboxy ibuprofen glucuronide into hepatic vein
   S-carboxy ibuprofen glucuronide [cytoplasm] ⇌ S-carboxy ibuprofen glucuronide [extracellular]

25. Exit of cerivastatin-M1 into hepatic vein
   cerivastatin-M1 [cytoplasm] ⇌ cerivastatin-M1 [extracellular]

26. Efflux of cerivastatin-M1 into bile
   H2O [cytoplasm] + ATP [cytoplasm] + cerivastatin-M1 [cytoplasm] → ADP [cytoplasm] + H+ [cytoplasm] + Orthophosphate [cytoplasm] + cerivastatin-M1 [extracellular]
   Genes: Abcg2

27. Efflux of cerivastatin-M23 into bile
   H2O [cytoplasm] + ATP [cytoplasm] + cerivastatin-M23 [cytoplasm] → ADP [cytoplasm] + H+ [cytoplasm] + Orthophosphate [cytoplasm] + cerivastatin-M23 [extracellular]
   Genes: Abcg2

28. Exit of cerivastatin-M23 into hepatic vein
   cerivastatin-M23 [cytoplasm] ⇌ cerivastatin-M23 [extracellular]

29. Exit of deoxy-fluvastatin-dinor into hepatic vein for excretion in urine
   deoxy-fluvastatin-dinor [cytoplasm] ⇌ deoxy-fluvastatin-dinor [extracellular]

30. Efflux of N-desisopropyl-fluvastatin into bile for excretion into faeces
   H2O [cytoplasm] + ATP [cytoplasm] + N-desisopropyl-fluvastatin [cytoplasm] → ADP [cytoplasm] + H+ [cytoplasm] + Orthophosphate [cytoplasm] + N-desisopropyl-fluvastatin [extracellular]

31. Efflux of glucuronide-conjugate of 3-methoxy-acetaminophen into hepatic vein
   H2O [cytoplasm] + ATP [cytoplasm] + glucuronide-conjugate of 3-methoxy-acetaminophen [cytoplasm] → ADP [cytoplasm] + H+ [cytoplasm] + Orthophosphate [cytoplasm] + glucuronide-conjugate of 3-methoxy-acetaminophen [extracellular]

32. Uptake of gliclazide into enterocytes
   Gliclazide [extracellular] ⇌ Gliclazide [cytoplasm]

33. GLZitr
   Gliclazide [cytoplasm] ⇌ Gliclazide [endoplasmic_reticulum]

34. Oxidation of gliclazide to 6-beta-OH-gliclazide in hepatocytes
   H+ + NADPH + Oxygen + Gliclazide → NADP+ + H2O + 6-beta-OH-gliclazide  (endoplasmic_reticulum)
   Genes: Cyp2c66 or Cyp2c65 or Cyp2c38 or Cyp2c29 or Cyp2c39 or Cyp2d22

35. 6BHGLZitr
   6-beta-OH-gliclazide [endoplasmic_reticulum] ⇌ 6-beta-OH-gliclazide [cytoplasm]

36. Excretion of 6-beta-OH-gliclazide into bile
   H2O [cytoplasm] + ATP [cytoplasm] + 6-beta-OH-gliclazide [cytoplasm] → ADP [cytoplasm] + H+ [cytoplasm] + Orthophosphate [cytoplasm] + 6-beta-OH-gliclazide [extracellular]

37. Oxidation of gliclazide to 7-beta-OH-gliclazide in hepatocytes
   H+ + NADPH + Oxygen + Gliclazide → NADP+ + H2O + 7-beta-OH-gliclazide  (endoplasmic_reticulum)
   Genes: Cyp2c29 or Cyp2c38 or Cyp2c39 or Cyp2c66 or Cyp2c65

38. 7BHGLZitr
   7-beta-OH-gliclazide [endoplasmic_reticulum] ⇌ 7-beta-OH-gliclazide [cytoplasm]

39. Excretion of 7-beta-OH-gliclazide into bile
   H2O [cytoplasm] + ATP [cytoplasm] + 7-beta-OH-gliclazide [cytoplasm] → ADP [cytoplasm] + H+ [cytoplasm] + Orthophosphate [cytoplasm] + 7-beta-OH-gliclazide [extracellular]

40. Oxidation of gliclazide to methyl-hydroxy-gliclazide in hepatocytes
   H+ + NADPH + Oxygen + Gliclazide → NADP+ + H2O + Methyl-hydroxy-gliclazide  (endoplasmic_reticulum)
   Genes: Cyp2c66 or Cyp2c65 or Cyp2c55 or Cyp2c29

41. MHGLZitr
   Methyl-hydroxy-gliclazide [endoplasmic_reticulum] ⇌ Methyl-hydroxy-gliclazide [cytoplasm]

42. Excretion of Methyl-hydroxy-gliclazide into bile
   H2O [cytoplasm] + ATP [cytoplasm] + Methyl-hydroxy-gliclazide [cytoplasm] → ADP [cytoplasm] + H+ [cytoplasm] + Orthophosphate [cytoplasm] + Methyl-hydroxy-gliclazide [extracellular]

43. Uptake of ibuprofen-R into hepatocytes
   Urate [cytoplasm] + ibuprofen-R [extracellular] ⇌ Urate [extracellular] + ibuprofen-R [cytoplasm]

44. Thioesterification of ibuprofen R in hepatocytes
   ATP + CoA + ibuprofen-R → AMP + Diphosphate + ibuprofen-CoA-R form  (cytoplasm)
   Genes: Acsl1

45. Chiral conversion of R to S form of iburpofen in hepatocytes
   ibuprofen-CoA-R form ⇌ ibuprofen-CoA-S form  (cytoplasm)
   Genes: Amacr

46. Hydrolysis of ibuprofen-CoA in hepatocytes
   H2O + ibuprofen-CoA-S form → H+ + CoA + ibuprofen-S  (cytoplasm)
   Genes: Acot2 or Acot4 or Acot8 or Acot11

47. IBUP Sitr
   ibuprofen-S [cytoplasm] ⇌ ibuprofen-S [endoplasmic_reticulum]

48. Glucuronidation of ibuprofen in hepatocytes
   Uridine-5'-Diphosphate-Glucuronate + ibuprofen-S → Uridine Diphosphate + ibuprofen acyl glucuronide  (endoplasmic_reticulum)
   Genes: Ugt1a2 or Ugt1a9 or Ugt1a10 or Ugt2b35 or Ugt2b36

49. IBUPGLUCitr
   ibuprofen acyl glucuronide [endoplasmic_reticulum] ⇌ ibuprofen acyl glucuronide [cytoplasm]

50. Release of iboprofen acyl glucuronides into the portal blood
   H2O [cytoplasm] + ATP [cytoplasm] + ibuprofen acyl glucuronide [cytoplasm] → ADP [cytoplasm] + H+ [cytoplasm] + Orthophosphate [cytoplasm] + ibuprofen acyl glucuronide [extracellular]

51. Oxidation of S-ibuprofen to 1-hydroxy ibuprofen
   H+ + NADPH + Oxygen + ibuprofen-S → NADP+ + H2O + 1-hydroxy S-ibuprofen  (endoplasmic_reticulum)
   Genes: Cyp2c66 or Cyp2c65

52. Glucuronidation of 1-hydroxy ibuprofen
   Uridine-5'-Diphosphate-Glucuronate + 1-hydroxy S-ibuprofen → Uridine Diphosphate + 1-hydroxy S-ibuprofen-glucuronide  (endoplasmic_reticulum)
   Genes: Ugt1a2 or Ugt1a9 or Ugt1a10 or Ugt2b35 or Ugt2b36

53. 1HIBUPGLUitr
   1-hydroxy S-ibuprofen-glucuronide [endoplasmic_reticulum] ⇌ 1-hydroxy S-ibuprofen-glucuronide [cytoplasm]

54. Release of 1-hydroxy S-ibuprofen-glucuronide into hepatic vein
   1-hydroxy S-ibuprofen-glucuronide [cytoplasm] ⇌ 1-hydroxy S-ibuprofen-glucuronide [extracellular]

55. Oxidation of S-ibuprofen to 2-hydroxy-ibuprofen in heaptocytes
   H+ + NADPH + Oxygen + ibuprofen-S → NADP+ + H2O + 2-hydroxy-S-ibuprofen  (endoplasmic_reticulum)
   Genes: Cyp2c66 or Cyp2c65 or Cyp2c38 or Cyp2c29 or Cyp2c39 or Cyp3a25 or Cyp3a13 or Cyp3a16 or Cyp3a44 or Cyp3a11 or Cyp3a59 or Cyp3a57 or Cyp3a41b

56. Glucuronidation of S-2-hydroxy ibuprofen
   Uridine-5'-Diphosphate-Glucuronate + 2-hydroxy-S-ibuprofen → Uridine Diphosphate + 2-hydroxy S-ibuprofen-glucuronide  (endoplasmic_reticulum)
   Genes: Ugt1a2 or Ugt1a9 or Ugt1a10 or Ugt2b35 or Ugt2b36

57. 2HIBUPGLUC Sitr
   2-hydroxy S-ibuprofen-glucuronide [endoplasmic_reticulum] ⇌ 2-hydroxy S-ibuprofen-glucuronide [cytoplasm]

58. Release of 2-hydroxy S-ibuprofen-glucuronide into hepatic vein
   2-hydroxy S-ibuprofen-glucuronide [cytoplasm] ⇌ 2-hydroxy S-ibuprofen-glucuronide [extracellular]

59. Oxidation of S-ibuprofen to 3-hydroxy-ibuprofen in heaptocytes
   H+ + NADPH + Oxygen + ibuprofen-S → NADP+ + H2O + 3-hydroxy S-ibuprofen  (endoplasmic_reticulum)
   Genes: Cyp2c66 or Cyp2c65 or Cyp2c38 or Cyp2c29 or Cyp2c39 or Cyp3a25 or Cyp3a13 or Cyp3a16 or Cyp3a44 or Cyp3a11 or Cyp3a59 or Cyp3a57 or Cyp3a41b

60. Glucuronidation of S-3-hydroxy ibuprofen
   Uridine-5'-Diphosphate-Glucuronate + 3-hydroxy S-ibuprofen → Uridine Diphosphate + 3-hydroxy S-ibuprofen-glucuronide  (endoplasmic_reticulum)
   Genes: Ugt1a2 or Ugt1a9 or Ugt1a10 or Ugt2b35 or Ugt2b36

61. 3HIBUPGLUC Sitr
   3-hydroxy S-ibuprofen-glucuronide [endoplasmic_reticulum] ⇌ 3-hydroxy S-ibuprofen-glucuronide [cytoplasm]

62. Release of 3-hydroxy S-ibuprofen-glucuronide into hepatic vein
   3-hydroxy S-ibuprofen-glucuronide [cytoplasm] ⇌ 3-hydroxy S-ibuprofen-glucuronide [extracellular]

63. 3HIBUP Sitr
   3-hydroxy S-ibuprofen [endoplasmic_reticulum] ⇌ 3-hydroxy S-ibuprofen [cytoplasm]

64. Oxidation of S-3-hydroxy ibuprofen to S-carboxy ibuprofen
   Oxygen + 3-hydroxy S-ibuprofen → H2O + H+ + S-carboxy ibuprofen  (cytoplasm)
   Genes: Cyp2c66 or Cyp2c65

65. CARIBUP Sitr
   S-carboxy ibuprofen [cytoplasm] ⇌ S-carboxy ibuprofen [endoplasmic_reticulum]

66. Glucuronidation of S-carboxy ibuprofen
   Uridine-5'-Diphosphate-Glucuronate + S-carboxy ibuprofen → Uridine Diphosphate + S-carboxy ibuprofen glucuronide  (endoplasmic_reticulum)
   Genes: Ugt1a2 or Ugt1a9 or Ugt1a10 or Ugt2b35 or Ugt2b36

67. CARIBUPGLU Sitr
   S-carboxy ibuprofen glucuronide [cytoplasm] ⇌ S-carboxy ibuprofen glucuronide [endoplasmic_reticulum]

68. IBUP Ritr
   ibuprofen-R [cytoplasm] ⇌ ibuprofen-R [endoplasmic_reticulum]

69. Oxidation of R-ibuprofen to 2-hydroxy-ibuprofen in heaptocytes
   H+ + NADPH + Oxygen + ibuprofen-R → NADP+ + H2O + 2-hydroxy-R-ibuprofen  (endoplasmic_reticulum)
   Genes: Cyp2c66 or Cyp2c65 or Cyp2c38 or Cyp2c29 or Cyp2c39 or Cyp3a25 or Cyp3a13 or Cyp3a16 or Cyp3a44 or Cyp3a11 or Cyp3a59 or Cyp3a57 or Cyp3a41b

70. 2HIBUP Ritr
   2-hydroxy-R-ibuprofen [endoplasmic_reticulum] ⇌ 2-hydroxy-R-ibuprofen [cytoplasm]

71. Release of R-2-hydroxy-ibuprofen into hepatic vein
   2-hydroxy-R-ibuprofen [cytoplasm] ⇌ 2-hydroxy-R-ibuprofen [extracellular]

72. Oxidation of R-ibuprofen to 3-hydroxy-ibuprofen in heaptocytes
   H+ + NADPH + Oxygen + ibuprofen-R → NADP+ + H2O + 3-hydroxy R-ibuprofen  (endoplasmic_reticulum)
   Genes: Cyp2c66 or Cyp2c65 or Cyp2c38 or Cyp2c29 or Cyp2c39 or Cyp3a25 or Cyp3a13 or Cyp3a16 or Cyp3a44 or Cyp3a11 or Cyp3a59 or Cyp3a57 or Cyp3a41b

73. 3HIBUP Ritr
   3-hydroxy R-ibuprofen [endoplasmic_reticulum] ⇌ 3-hydroxy R-ibuprofen [cytoplasm]

74. Oxidation of R-3-hydroxy ibuprofen to R-carboxy ibuprofen
   Oxygen + 3-hydroxy R-ibuprofen → H2O + H+ + R-carboxy ibuprofen  (cytoplasm)
   Genes: Cyp2c66 or Cyp2c65

75. Release of R-carboxy ibuprofen into hepatic vein
   R-carboxy ibuprofen [cytoplasm] ⇌ R-carboxy ibuprofen [extracellular]

76. Efflux of Losartan-N1-glucuronide into hepatic vein
   Losartan-N1-glucuronide [cytoplasm] ⇌ Losartan-N1-glucuronide [extracellular]

77. Efflux of Losartan-M1 into hepatic vein
   Losartan-M1 [cytoplasm] ⇌ Losartan-M1 [extracellular]

78. Efflux of Losartan-M2 into hepatic vein
   Losartan-M2 [cytoplasm] ⇌ Losartan-M2 [extracellular]

79. Efflux of Losartan-M5 into hepatic vein
   Losartan-M5 [cytoplasm] ⇌ Losartan-M5 [extracellular]

80. Uptake of Losartan-N2-glucuronide / Losartan-M7 into hepatocytes via diffusion
   Losartan-N2-glucuronide / Losartan-M7 [extracellular] ⇌ Losartan-N2-glucuronide / Losartan-M7 [cytoplasm]

81. LSTNM7itr
   Losartan-N2-glucuronide / Losartan-M7 [endoplasmic_reticulum] ⇌ Losartan-N2-glucuronide / Losartan-M7 [cytoplasm]

82. Efflux of N-desmethyl-rosuvastatin into bile
   H2O [cytoplasm] + ATP [cytoplasm] + N-desmethyl-rosuvastatin [cytoplasm] → ADP [cytoplasm] + H+ [cytoplasm] + Orthophosphate [cytoplasm] + N-desmethyl-rosuvastatin [extracellular]
   Genes: Abcg2

83. Oxidation of acid metabolite of nifedipine in hepatocytes
   H+ + NADPH + Oxygen + acid metabolite of nifedipine → NADP+ + H2O + hydroxy metabolite of nifedipine  (endoplasmic_reticulum)
   Genes: Cyp3a25 or Cyp3a13 or Cyp3a16 or Cyp3a44 or Cyp3a11 or Cyp3a59 or Cyp3a57 or Cyp3a41b or Cyp3a41a

84. NFDOHitr
   hydroxy metabolite of nifedipine [endoplasmic_reticulum] ⇌ hydroxy metabolite of nifedipine [cytoplasm]

85. Exit of hydroxy metabolite of nifedipine into portal vein
   hydroxy metabolite of nifedipine [cytoplasm] ⇌ hydroxy metabolite of nifedipine [extracellular]

86. Efflux of pitavastatin-M3 into bile
   H2O [cytoplasm] + ATP [cytoplasm] + pitavastatin-M3 [cytoplasm] → ADP [cytoplasm] + H+ [cytoplasm] + Orthophosphate [cytoplasm] + pitavastatin-M3 [extracellular]
   Genes: Abcg2

87. Efflux of pravastatin glucuronide into bile
   H2O [cytoplasm] + ATP [cytoplasm] + pravastatin glucuronide [cytoplasm] → ADP [cytoplasm] + H+ [cytoplasm] + Orthophosphate [cytoplasm] + pravastatin glucuronide [extracellular]
   Genes: Abcc2 or Abcg2 or Abcb11

88. Exit of pravastatin glucuronide into hepatic vein
   pravastatin glucuronide [cytoplasm] ⇌ pravastatin glucuronide [extracellular]

89. Efflux of rosuvastatin-5S-lactone into bile
   H2O [cytoplasm] + ATP [cytoplasm] + rosuvastatin-5S-lactone [cytoplasm] → ADP [cytoplasm] + H+ [cytoplasm] + Orthophosphate [cytoplasm] + rosuvastatin-5S-lactone [extracellular]
   Genes: Abcg2

90. Conversion of lactone to open acid form of rosuvastatin
   2 H2O + rosuvastatin-5S-lactone → 2 H+ + rosuvastatin  (cytoplasm)
   Genes: Pon3

91. Efflux of rosuvastatin by BCRP from the enterocytes into lumen
   H2O [cytoplasm] + ATP [cytoplasm] + rosuvastatin [cytoplasm] → ADP [cytoplasm] + H+ [cytoplasm] + Orthophosphate [cytoplasm] + rosuvastatin [extracellular]
   Genes: Abcg2

92. Exit of rosuvastatin into hepatic vein
   rosuvastatin [cytoplasm] ⇌ rosuvastatin [extracellular]

93. Uptake of rosuvastatin by enterocytes
   Bicarbonate [cytoplasm] + rosuvastatin [extracellular] ⇌ Bicarbonate [extracellular] + rosuvastatin [cytoplasm]
   Genes: Slco1a5 or Slco2b1

94. Uptake of 2-hydroxy-atorvastatin-acid into hepatocytes
   Bicarbonate [cytoplasm] + 2-hydroxy-atorvastatin-acid / ortho-hydroxy-atorvastatin acid [extracellular] ⇌ Bicarbonate [extracellular] + 2-hydroxy-atorvastatin-acid / ortho-hydroxy-atorvastatin acid [cytoplasm]
   Genes: Slco2b1

95. Efflux of 2-hydroxy-atorvastatin-acid into bile
   H2O [cytoplasm] + ATP [cytoplasm] + 2-hydroxy-atorvastatin-acid / ortho-hydroxy-atorvastatin acid [cytoplasm] → ADP [cytoplasm] + H+ [cytoplasm] + Orthophosphate [cytoplasm] + 2-hydroxy-atorvastatin-acid / ortho-hydroxy-atorvastatin acid [extracellular]
   Genes: Abcc2 or Abcb1b

96. Uptake of 2-hydroxy-atorvastatin-lactone into hepatocytes
   Bicarbonate [cytoplasm] + 2-hydroxy-atorvastatin-lactone / ortho-hydroxy-atorvastatin lactone [extracellular] ⇌ Bicarbonate [extracellular] + 2-hydroxy-atorvastatin-lactone / ortho-hydroxy-atorvastatin lactone [cytoplasm]
   Genes: Slco2b1

97. Conversion of 2-hydroxy-atorvastatin-lactone to its acid form in hepatocytes
   H2O + 2-hydroxy-atorvastatin-lactone / ortho-hydroxy-atorvastatin lactone → H+ + 2-hydroxy-atorvastatin-acid / ortho-hydroxy-atorvastatin acid  (cytoplasm)
   Genes: Pon3

98. Efflux of 2-hydroxy-atorvastatin-lactone into bile
   H2O [cytoplasm] + ATP [cytoplasm] + 2-hydroxy-atorvastatin-lactone / ortho-hydroxy-atorvastatin lactone [cytoplasm] → ADP [cytoplasm] + H+ [cytoplasm] + Orthophosphate [cytoplasm] + 2-hydroxy-atorvastatin-lactone / ortho-hydroxy-atorvastatin lactone [extracellular]
   Genes: Abcc2 or Abcb1b

99. Efflux of 2-hydroxy-atorvastatin-lactone into portal blood
   2-hydroxy-atorvastatin-lactone / ortho-hydroxy-atorvastatin lactone [cytoplasm] ⇌ 2-hydroxy-atorvastatin-lactone / ortho-hydroxy-atorvastatin lactone [extracellular]

100. Uptake of 3-alpha-5-beta-dihydroxy pravastatin by hepatocytes
   Bicarbonate [cytoplasm] + 3'-alpha,5'beta-dihydroxy-pravastatin / 3'-alpha5'beta6'beta-trihydroxy pravastatin [extracellular] ⇌ Bicarbonate [extracellular] + 3'-alpha,5'beta-dihydroxy-pravastatin / 3'-alpha5'beta6'beta-trihydroxy pravastatin [cytoplasm]
   Genes: Slco2b1

101. 3-alpha-5-beta-dihydroxy pravastatin exit into portal blood
   3'-alpha,5'beta-dihydroxy-pravastatin / 3'-alpha5'beta6'beta-trihydroxy pravastatin [cytoplasm] ⇌ 3'-alpha,5'beta-dihydroxy-pravastatin / 3'-alpha5'beta6'beta-trihydroxy pravastatin [extracellular]

102. 35DHPVSitr
   3'-alpha,5'beta-dihydroxy-pravastatin / 3'-alpha5'beta6'beta-trihydroxy pravastatin [endoplasmic_reticulum] ⇌ 3'-alpha,5'beta-dihydroxy-pravastatin / 3'-alpha5'beta6'beta-trihydroxy pravastatin [cytoplasm]

103. Uptake of 3-hydroxy pravastatin by hepatocytes
   Bicarbonate [cytoplasm] + 3'-S-hydroxy-pravastatin [extracellular] ⇌ Bicarbonate [extracellular] + 3'-S-hydroxy-pravastatin [cytoplasm]
   Genes: Slco2b1

104. Efflux of 3-S-hydroxy-pravastatin into bile
   H2O [cytoplasm] + ATP [cytoplasm] + 3'-S-hydroxy-pravastatin [cytoplasm] → ADP [cytoplasm] + H+ [cytoplasm] + Orthophosphate [cytoplasm] + 3'-S-hydroxy-pravastatin [extracellular]
   Genes: Abcc2 or Abcg2 or Abcb11

105. 3HPVSitr
   3'-S-hydroxy-pravastatin [endoplasmic_reticulum] ⇌ 3'-S-hydroxy-pravastatin [cytoplasm]

106. 3HPVSCOAhc
   ATP + CoA + 3'-S-hydroxy-pravastatin → AMP + Diphosphate + 3'-S-hydroxy-pravastatin-CoA  (cytoplasm)

107. 3HPVSCOAitx
   3'-S-hydroxy-pravastatin-CoA [cytoplasm] ⇌ 3'-S-hydroxy-pravastatin-CoA [peroxisome]

108. Beta oxidation of 3-S-hydroxy-pravastatin-CoA to tetranor-CoA in hepatocytes, peroxisomes
   2 NAD+ + 2 CoA + Oxygen + 2 H2O + 3'-S-hydroxy-pravastatin-CoA → 2 H+ + 2 NADH + 2 Acetyl Coenzyme A + 2 Hydrogen Peroxide + 3'-S-hydroxy-pravastatin-tetranor-CoA  (peroxisome)
   Genes: Acox1 or Ehhadh or Hsd17b4 or Acaa1b

109. 3HPVSTETCOAitx
   3'-S-hydroxy-pravastatin-tetranor-CoA [peroxisome] ⇌ 3'-S-hydroxy-pravastatin-tetranor-CoA [cytoplasm]

110. 3HPVSTEThc
   H2O + 3'-S-hydroxy-pravastatin-tetranor-CoA → H+ + CoA + 3'-S-hydroxy-pravastatin-tetranor  (cytoplasm)

111. Efflux of 3-S-hydroxy-pravastatin-tetranor into bile
   H2O [cytoplasm] + ATP [cytoplasm] + 3'-S-hydroxy-pravastatin-tetranor [cytoplasm] → ADP [cytoplasm] + H+ [cytoplasm] + Orthophosphate [cytoplasm] + 3'-S-hydroxy-pravastatin-tetranor [extracellular]
   Genes: Abcc2 or Abcg2 or Abcb11

112. Uptake of 3-alpha-iso-pravastatin by hepatocytes
   Bicarbonate [cytoplasm] + 3-alpha-iso-pravastatin [extracellular] ⇌ Bicarbonate [extracellular] + 3-alpha-iso-pravastatin [cytoplasm]
   Genes: Slco2b1

113. Efflux of 3-alpha-iso-pravastatin into bile
   H2O [cytoplasm] + ATP [cytoplasm] + 3-alpha-iso-pravastatin [cytoplasm] → ADP [cytoplasm] + H+ [cytoplasm] + Orthophosphate [cytoplasm] + 3-alpha-iso-pravastatin [extracellular]
   Genes: Abcc2 or Abcg2 or Abcb11

114. 3ISPVSitr
   3-alpha-iso-pravastatin [endoplasmic_reticulum] ⇌ 3-alpha-iso-pravastatin [cytoplasm]

115. Uptake of 4-hydroxy-atorvastatin-acid into hepatocytes
   Bicarbonate [cytoplasm] + 4-hydroxy-atorvastatin-acid / para-hydroxy-atorvastatin acid [extracellular] ⇌ Bicarbonate [extracellular] + 4-hydroxy-atorvastatin-acid / para-hydroxy-atorvastatin acid [cytoplasm]
   Genes: Slco2b1

116. Efflux of 4-hydroxy-atorvastatin-acid into bile
   H2O [cytoplasm] + ATP [cytoplasm] + 4-hydroxy-atorvastatin-acid / para-hydroxy-atorvastatin acid [cytoplasm] → ADP [cytoplasm] + H+ [cytoplasm] + Orthophosphate [cytoplasm] + 4-hydroxy-atorvastatin-acid / para-hydroxy-atorvastatin acid [extracellular]
   Genes: Abcc2 or Abcb1b

117. 4HATVACIDitr
   4-hydroxy-atorvastatin-acid / para-hydroxy-atorvastatin acid [endoplasmic_reticulum] ⇌ 4-hydroxy-atorvastatin-acid / para-hydroxy-atorvastatin acid [cytoplasm]

118. Uptake of 4-hydroxy-atorvastatin-lactone into hepatocytes
   Bicarbonate [cytoplasm] + 4-hydroxy-atorvastatin-lactone / para-hydroxy-atorvastatin lactone [extracellular] ⇌ Bicarbonate [extracellular] + 4-hydroxy-atorvastatin-lactone / para-hydroxy-atorvastatin lactone [cytoplasm]
   Genes: Slco2b1

119. Conversion of 4-hydroxy-atorvastatin-lactone to its acid form in hepatocytes
   H2O + 4-hydroxy-atorvastatin-lactone / para-hydroxy-atorvastatin lactone → H+ + 4-hydroxy-atorvastatin-acid / para-hydroxy-atorvastatin acid  (cytoplasm)
   Genes: Pon3

120. Efflux of 4-hydroxy-atorvastatin-lactone into bile
   H2O [cytoplasm] + ATP [cytoplasm] + 4-hydroxy-atorvastatin-lactone / para-hydroxy-atorvastatin lactone [cytoplasm] → ADP [cytoplasm] + H+ [cytoplasm] + Orthophosphate [cytoplasm] + 4-hydroxy-atorvastatin-lactone / para-hydroxy-atorvastatin lactone [extracellular]
   Genes: Abcc2 or Abcb1b

121. 4HATVLACitr
   4-hydroxy-atorvastatin-lactone / para-hydroxy-atorvastatin lactone [endoplasmic_reticulum] ⇌ 4-hydroxy-atorvastatin-lactone / para-hydroxy-atorvastatin lactone [cytoplasm]

122. Uptake of 6-epi-pravastatin by hepatocytes
   Bicarbonate [cytoplasm] + 6-epipravastatin [extracellular] ⇌ Bicarbonate [extracellular] + 6-epipravastatin [cytoplasm]
   Genes: Slco2b1

123. Efflux of 6-epipravastatin into bile
   H2O [cytoplasm] + ATP [cytoplasm] + 6-epipravastatin [cytoplasm] → ADP [cytoplasm] + H+ [cytoplasm] + Orthophosphate [cytoplasm] + 6-epipravastatin [extracellular]
   Genes: Abcc2 or Abcg2 or Abcb11

124. Uptake of atorvastatin by enterocytes
   Bicarbonate [cytoplasm] + atorvastatin-acid [extracellular] ⇌ Bicarbonate [extracellular] + atorvastatin-acid [cytoplasm]
   Genes: Slco2b1

125. Uptake of atorvastatin by enterocytes by MCT1
   H+ [extracellular] + atorvastatin-acid [extracellular] ⇌ H+ [cytoplasm] + atorvastatin-acid [cytoplasm]
   Genes: Slc16a1

126. Efflux of atorvastatin acid by P-gp from the enterocytes into lumen
   H2O [cytoplasm] + ATP [cytoplasm] + atorvastatin-acid [cytoplasm] → ADP [cytoplasm] + H+ [cytoplasm] + Orthophosphate [cytoplasm] + atorvastatin-acid [extracellular]
   Genes: Abcb1b

127. ATVACIDitr
   atorvastatin-acid [cytoplasm] ⇌ atorvastatin-acid [endoplasmic_reticulum]

128. Oxidation of atorvastatin acid to 2-hydroxy-atorvastatin-acid in hepatocytes
   H+ + NADPH + Oxygen + atorvastatin-acid → NADP+ + H2O + 2-hydroxy-atorvastatin-acid / ortho-hydroxy-atorvastatin acid  (endoplasmic_reticulum)
   Genes: Cyp3a25 or Cyp3a13 or Cyp3a16 or Cyp3a44 or Cyp3a11 or Cyp3a59 or Cyp3a57 or Cyp3a41b or Cyp3a41a or Cyp2c38 or Cyp2c29 or Cyp2c39

129. Glucuronidation of 2-hydroxy-atorvastatin-acid in hepatocytes
   Uridine-5'-Diphosphate-Glucuronate + 2-hydroxy-atorvastatin-acid / ortho-hydroxy-atorvastatin acid → Uridine Diphosphate + 2-hydroxy-atorvastatin-acyl-glucuronide  (endoplasmic_reticulum)
   Genes: Ugt1a2 or Ugt1a5

130. 2HATVACIDGLUCitr
   2-hydroxy-atorvastatin-acyl-glucuronide [endoplasmic_reticulum] ⇌ 2-hydroxy-atorvastatin-acyl-glucuronide [cytoplasm]

131. Efflux of 2-hydroxy-atorvastatin-acyl-glucuronide into bile
   H2O [cytoplasm] + ATP [cytoplasm] + 2-hydroxy-atorvastatin-acyl-glucuronide [cytoplasm] → ADP [cytoplasm] + H+ [cytoplasm] + Orthophosphate [cytoplasm] + 2-hydroxy-atorvastatin-acyl-glucuronide [extracellular]
   Genes: Abcc2 or Abcb1b

132. Oxidation of atorvastatin acid to 4-hydroxy-atorvastatin-acid in hepatocytes
   H+ + NADPH + Oxygen + atorvastatin-acid → NADP+ + H2O + 4-hydroxy-atorvastatin-acid / para-hydroxy-atorvastatin acid  (endoplasmic_reticulum)
   Genes: Cyp3a25 or Cyp3a13 or Cyp3a16 or Cyp3a44 or Cyp3a11 or Cyp3a59 or Cyp3a57 or Cyp3a41b or Cyp3a41a or Cyp2c38 or Cyp2c29 or Cyp2c39

133. Glucuronidation of atorvastatin to atorvastatin acyl glucuronide (G2) in hepatocytes
   Uridine-5'-Diphosphate-Glucuronate + atorvastatin-acid → Uridine Diphosphate + atorvastatin-acyl-glucuronide / G2  (endoplasmic_reticulum)
   Genes: Ugt1a2 or Ugt1a5 or Ugt1a1 or Ugt1a9 or Ugt1a10 or Ugt2b35 or Ugt2b36

134. Spontaneous conversion of glucuronide (G2) to lactone form of atorvastatin
   atorvastatin-acyl-glucuronide / G2 → D-Glucuronate + atorvastatin-lactone  (endoplasmic_reticulum)

135. Oxidation of atorvastatin lactone to 2-hydroxy-atorvastatin-lactone in hepatocytes
   H+ + NADPH + Oxygen + atorvastatin-lactone → NADP+ + H2O + 2-hydroxy-atorvastatin-lactone / ortho-hydroxy-atorvastatin lactone  (endoplasmic_reticulum)
   Genes: Cyp3a25 or Cyp3a13 or Cyp3a16 or Cyp3a44 or Cyp3a11 or Cyp3a59 or Cyp3a57 or Cyp3a41b or Cyp3a41a

136. Glucuronidation of 2-hydroxy-atorvastatin-lactone in hepatocytes
   Uridine-5'-Diphosphate-Glucuronate + 2-hydroxy-atorvastatin-lactone / ortho-hydroxy-atorvastatin lactone → H+ + Uridine Diphosphate + 2-hydroxy-atorvastatin-lactone-glucuronide  (endoplasmic_reticulum)
   Genes: Ugt1a2 or Ugt1a5

137. 2HATVLACGLUCitr
   2-hydroxy-atorvastatin-lactone-glucuronide [endoplasmic_reticulum] ⇌ 2-hydroxy-atorvastatin-lactone-glucuronide [cytoplasm]

138. Efflux of 2-hydroxy-atorvastatin-lactone-glucuronide into bile
   H2O [cytoplasm] + ATP [cytoplasm] + 2-hydroxy-atorvastatin-lactone-glucuronide [cytoplasm] → ADP [cytoplasm] + H+ [cytoplasm] + Orthophosphate [cytoplasm] + 2-hydroxy-atorvastatin-lactone-glucuronide [extracellular]
   Genes: Abcc2 or Abcb1b

139. Oxidation of atorvastatin lactone to 4-hydroxy-atorvastatin-lactone in hepatocytes
   H+ + NADPH + Oxygen + atorvastatin-lactone → NADP+ + H2O + 4-hydroxy-atorvastatin-lactone / para-hydroxy-atorvastatin lactone  (endoplasmic_reticulum)
   Genes: Cyp3a25 or Cyp3a13 or Cyp3a16 or Cyp3a44 or Cyp3a11 or Cyp3a59 or Cyp3a57 or Cyp3a41b or Cyp3a41a

140. Glucuronidation of atorvastatin lactone to atorvastain lactone ether glucuronide (G3) in hepatocytes
   Uridine-5'-Diphosphate-Glucuronate + atorvastatin-lactone → H+ + Uridine Diphosphate + atorvastatin-lactone-ether-glucuronide / G3  (endoplasmic_reticulum)
   Genes: Ugt1a2 or Ugt1a5 or Ugt1a1 or Ugt1a9 or Ugt1a10 or Ugt2b35 or Ugt2b36

141. Spontaneous conversion of atorvastain lactone ether glucuronide (G3) to atorvastatin-lactone in hepatocytes
   H2O + atorvastatin-lactone-ether-glucuronide / G3 → D-Glucuronate + atorvastatin-lactone  (endoplasmic_reticulum)

142. Glucuronidation of atorvastatin to atorvastatin ether glucuronide (G1) in hepatocytes
   2 Uridine-5'-Diphosphate-Glucuronate + atorvastatin-acid → 2 H+ + 2 Uridine Diphosphate + atorvastatin-ether-glucuronide -G1  (endoplasmic_reticulum)
   Genes: Ugt1a2 or Ugt1a5 or Ugt1a9 or Ugt1a10

143. Spontaneous conversion of atorvastatin ether glucuronide (G1) to atorvastatin-acid
   2 H2O + atorvastatin-ether-glucuronide -G1 → 2 D-Glucuronate + atorvastatin-acid  (endoplasmic_reticulum)

144. Uptake of atorvastatin-lactone into hepatocytes
   Bicarbonate [cytoplasm] + atorvastatin-lactone [extracellular] ⇌ Bicarbonate [extracellular] + atorvastatin-lactone [cytoplasm]
   Genes: Slco2b1

145. Conversion of lactone to acid form of atorvastatin in hepatocytes
   H2O + atorvastatin-lactone → H+ + atorvastatin-acid  (cytoplasm)
   Genes: Pon3

146. Passive diffusion of atorvastatin lactone into hepatocytes
   atorvastatin-lactone [extracellular] ⇌ atorvastatin-lactone [cytoplasm]

147. Efflux of atorvastatin lactone by P-gp from the enterocytes into lumen
   H2O [cytoplasm] + ATP [cytoplasm] + atorvastatin-lactone [cytoplasm] → ADP [cytoplasm] + H+ [cytoplasm] + Orthophosphate [cytoplasm] + atorvastatin-lactone [extracellular]
   Genes: Abcb1b

148. Cerivastatin uptake by hepatocytes
   Bicarbonate [cytoplasm] + cerivastatin [extracellular] ⇌ Bicarbonate [extracellular] + cerivastatin [cytoplasm]
   Genes: Slco2b1

149. Efflux of cerivastatin by P-gp or BCRP from the enterocytes into lumen
   H2O [cytoplasm] + ATP [cytoplasm] + cerivastatin [cytoplasm] → ADP [cytoplasm] + H+ [cytoplasm] + Orthophosphate [cytoplasm] + cerivastatin [extracellular]
   Genes: Abcb1b or Abcg2

150. CRVSitr
   cerivastatin [cytoplasm] ⇌ cerivastatin [endoplasmic_reticulum]

151. Demethylation of cerivastatin to M1 in hepatocytes
   S-Adenosyl-L-Homocysteine + 2 H+ + NADPH + Oxygen + cerivastatin → S-Adenosyl-L-Methionine + NADP+ + Hydrogen Peroxide + cerivastatin-M1  (endoplasmic_reticulum)
   Genes: Cyp2c38 or Cyp2c29 or Cyp2c39 or Cyp3a25 or Cyp3a13 or Cyp3a16 or Cyp3a44 or Cyp3a11 or Cyp3a59 or Cyp3a57 or Cyp3a41b

152. Hydroxylation of cerivastatin-M1 to M24 in hepatocytes
   H+ + NADPH + Oxygen + cerivastatin-M1 → NADP+ + H2O + cerivastatin-M24  (endoplasmic_reticulum)
   Genes: Cyp2c38 or Cyp2c29 or Cyp2c39 or Cyp3a25 or Cyp3a13 or Cyp3a16 or Cyp3a44 or Cyp3a11 or Cyp3a59 or Cyp3a57 or Cyp3a41b

153. CRVSM24itr
   cerivastatin-M24 [endoplasmic_reticulum] ⇌ cerivastatin-M24 [cytoplasm]

154. Efflux of cerivastatin-M24 into bile
   H2O [cytoplasm] + ATP [cytoplasm] + cerivastatin-M24 [cytoplasm] → ADP [cytoplasm] + H+ [cytoplasm] + Orthophosphate [cytoplasm] + cerivastatin-M24 [extracellular]
   Genes: Abcg2

155. Glucuronidation of cerivastatin-M1
   Uridine-5'-Diphosphate-Glucuronate + cerivastatin-M1 → H+ + Uridine Diphosphate + cerivastatin-M1-glucuronide  (endoplasmic_reticulum)
   Genes: Ugt1a1 or Ugt1a2

156. Beta-glucuronidase of cerivastatin-M1-glucuronide to M1 form
   H2O + cerivastatin-M1-glucuronide → D-Glucuronate + cerivastatin-M1  (endoplasmic_reticulum)
   Genes: Gusb

157. Hydroxylation of cerivastatin to M23 in hepatocytes
   H+ + NADPH + Oxygen + cerivastatin → NADP+ + H2O + cerivastatin-M23  (endoplasmic_reticulum)
   Genes: Cyp2c38 or Cyp2c29 or Cyp2c39

158. Demethylation of cerivastatin-M23 to M24 in hepatocytes
   S-Adenosyl-L-Homocysteine + 2 H+ + NADPH + Oxygen + cerivastatin-M23 → S-Adenosyl-L-Methionine + NADP+ + Hydrogen Peroxide + cerivastatin-M24  (endoplasmic_reticulum)
   Genes: Cyp2c38 or Cyp2c29 or Cyp2c39 or Cyp3a25 or Cyp3a13 or Cyp3a16 or Cyp3a44 or Cyp3a11 or Cyp3a59 or Cyp3a57 or Cyp3a41b

159. Glucuronidation of cerivastatin-M23
   Uridine-5'-Diphosphate-Glucuronate + cerivastatin-M23 → H+ + Uridine Diphosphate + cerivastatin-M23-glucuronide  (endoplasmic_reticulum)
   Genes: Ugt1a1 or Ugt1a2

160. Beta-glucuronidase of cerivastatin-M23-glucuronide to M23 form
   H2O + cerivastatin-M23-glucuronide → D-Glucuronate + cerivastatin-M23  (endoplasmic_reticulum)
   Genes: Gusb

161. Uptake of fluvastatin by enterocytes
   Bicarbonate [cytoplasm] + fluvastatin [extracellular] ⇌ Bicarbonate [extracellular] + fluvastatin [cytoplasm]
   Genes: Slco2b1

162. Efflux of fluvastatin from enterocytes into portal blood
   fluvastatin [cytoplasm] ⇌ fluvastatin [extracellular]

Subsystem: Drug metabolism